One subsystem of blankName (saracardoso/Metabolic_Models), a genome-scale metabolic model of Homo sapiens: 21 reactions and 45 genes.

- ATP + CoA + propanoate → AMP + PPi + propanoyl-CoA in the cytosol. MAR00153 (EC 6.2.1.17, 6.2.1.1, 3.1.2.2), encoded by ACSS3 or ACSS2 or ACSS1. PMID 11013297, 11013297, 10843999, 11150295, 1924964, 2009071, 7341659. Closed in the default model.
- AMP + H+ + propanoyl-CoA → CoA + propinol adenylate in the cytosol. MAR04331 (EC 6.2.1.17, 6.2.1.1), encoded by ACSS3 or ACSS2 or ACSS1. PMID 10843999, 1924964, 2009071, 2884217, 7341659. Closed in the default model.
- H2O + OAA + propanoyl-CoA → 2-methylcitrate + CoA + H+ in the cytosol. MAR08078, no gene assigned.
- 2-oxobutyrate + CoA + NAD+ → CO2 + NADH + propanoyl-CoA in the mitochondria. MAR03800 (EC 1.2.7.2), encoded by BCKDHB and DLD and DBT and BCKDHA. PMID 2649080, 283398, 3718468, 9381974. Closed in the default model.
- FAD + propanoyl-CoA → acrylyl-CoA + FADH2 in the mitochondria. MAR03212 (EC 1.3.99.3), encoded by ACAD10 or ACADM or ACADS or ACAD8 or ACAD9 or ACADSB or ACAD11. Closed in the default model.
- AMP + PPi + propanoyl-CoA → ATP + CoA + propanoate in the mitochondria. MAR03797 (EC 6.2.1.17), encoded by ACSS3 or ACSS2 or ACSS1. PMID 10843999, 11150295, 1924964, 2009071, 7341659. Closed in the default model.
- ATP + H+ + propanoate → PPi + propinol adenylate in the mitochondria. MAR04460 (EC 6.2.1.1, 6.2.1.17), encoded by ACSS3 or ACSS2 or ACSS1. PMID 10843999, 1924964, 2009071, 2884217, 7341659. Closed in the default model.
- 2 propanoyl-CoA ⇌ CoA + 2-Methyl-3-Oxo-Valeryl Coenzyme A in the mitochondria. Formation of 2-Methyl-3-Oxo-Valeryl Coa (EC 2.3.1.9), encoded by ACAT1.
- H2O + 2-Methyl-3-Oxo-Valeryl Coenzyme A → CoA + H+ + 2-Methyl-3-Oxo-Valerate in the mitochondria. Formation of 2-Methyl-3-Oxo-Valerate, no gene assigned.
- H+ + malonyl-CoA → acetyl-CoA + CO2 in the cytosol. MAR04105 (EC 4.1.1.9), encoded by MLYCD. PMID 101148, 10455107, 15003260, 4180063, 4731972, 5578610, 9869665. Closed in the default model.
- H+ + malonyl-CoA → acetyl-CoA + CO2 in the mitochondria. MAR04106 (EC 4.1.1.9), encoded by MLYCD. PMID 101148, 10455107, 15003260, 4180063, 4731972, 5578610, 9869665.
- H+ + malonyl-CoA → acetyl-CoA + CO2 in the peroxisome. MAR04107 (EC 4.1.1.9), encoded by MLYCD. PMID 101148, 10455107, 15003260, 4180063, 4731972, 5578610, 9869665. Closed in the default model.
- ATP + H+ + propanoate → PPi + propinol adenylate in the cytosol. MAR04459 (EC 6.2.1.1, 6.2.1.17), encoded by ACSS3 or ACSS2 or ACSS1. PMID 10843999, 1924964, 2009071, 2884217, 7341659. Closed in the default model.
- acetoacetate + H+ → acetone + CO2 in the mitochondria. MAR04464 (EC 4.1.1.4), no gene assigned. PMID 4076528, 4624981, 963888. Closed in the default model.
- 3-hydroxypropionyl-CoA + H2O → CoA + H+ + hydracrylate in the mitochondria. MAR04741 (EC 3.1.2.4), encoded by HIBCH. PMID 10989434, 8188708, 8824301.
- hydracrylate + NAD+ → 3-oxopropanoate + H+ + NADH in the mitochondria. MAR04497 (EC 1.1.1.59), encoded by DHCR24. PMID 13672942.
- 3-oxopropanoate + CoA + NAD+ → acetyl-CoA + CO2 + NADH in the mitochondria. MAR04282 (EC 1.2.1.18, 1.2.1.27), encoded by ALDH6A1. PMID 10989432, 1527093, 2768248, 4285894. Closed in the default model.
- 2 H+ + malonyl-CoA + NADPH → H2O + NADP+ + 3-oxopropionyl-CoA in the mitochondria. MAR09803, no gene assigned. Closed in the default model.
- 3-hydroxypropionyl-CoA + NADP+ → H+ + NADPH + 3-oxopropionyl-CoA in the mitochondria. MAR09804 (EC 1.1.1.-), encoded by HSD17B14 or HSD3B7 or DHRS2 or HTATIP2 or RDH10 or MDH1B or RDH12 or CBR4 or CTBP1 or RDH13 or BDH2 or HSD11B1L or SDR9C7 or SDR16C5 or HSD11B2 or SDR42E2 or SDR42E1 or WWOX or AKR1C1 or ADH5 or AKR1B10 or HSD17B11 or AKR1C4 or HSD17B8 or AKR1B15 or RDH14. Closed in the default model.
- ATP + CoA + propanoate → ADP + Pi + propanoyl-CoA in the cytosol. Acetate Coenzyme A Ligase (ADP-Forming) (EC 6.2.1.13), encoded by ACSS2. PMID 10843999.
- H+ + NADH + 2-Methyl-3-Oxo-Valerate ⇌ NAD+ + 2-Methyl-3-Hydroxy-Valerate in the cytosol. Formation of 2-Methyl-3-Hydroxy-Valerate, no gene assigned.

Genes: ACSS3, ACSS2, ACSS1, ACAD10, ACADM, ACADS, ACAD8, ACAD9, ACADSB, ACAD11, BCKDHB, DLD, DBT, BCKDHA, MLYCD, ALDH6A1, DHCR24, HIBCH, HSD17B14, HSD3B7, DHRS2, HTATIP2, RDH10, MDH1B, RDH12, CBR4, CTBP1, RDH13, BDH2, HSD11B1L, SDR9C7, SDR16C5, HSD11B2, SDR42E2, SDR42E1, WWOX, AKR1C1, ADH5, AKR1B10, HSD17B11, AKR1C4, HSD17B8, AKR1B15, RDH14, ACAT1

Subsystem: Propanoate metabolism